AGORA2 Enterococcus casseliflavus EC30: Vitamin B2 metabolism
Organism: Enterococcus casseliflavus EC30
10 reactions and 10 genes.

- D-ribulose 5-phosphate(2-) -> 3,4-dihydroxy-2-butanone 4-phosphate + Formate + H+ in the cytosol. 3,4-Dihydroxy-2-butanone-4-phosphate synthase (EC 4.1.99.12), encoded by EGAG_RS15410 and EGAG_RS15410.
- 4-(1-D-Ribitylamino)-5-aminouracil + 3,4-dihydroxy-2-butanone 4-phosphate -> 6,7-Dimethyl-8-(1-D-ribityl)lumazine + 2 H2O + phosphate in the cytosol. riboflavin synthase (EC 2.5.1.9), encoded by EGAG_RS15415.
- 2 6,7-Dimethyl-8-(1-D-ribityl)lumazine -> 4-(1-D-Ribitylamino)-5-aminouracil + Riboflavin in the cytosol. riboflavin synthase (EC 2.5.1.9), encoded by EGAG_RS15405.
- ATP + Riboflavin -> ADP + FMN + H+ in the cytosol. Riboflavin Kinase (EC 2.7.1.26), encoded by EGAG_RS03900 and EGAG_RS03900.
- ATP + FMN + H+ -> FAD + Diphosphate in the cytosol. FMN Adenylyltransferase (EC 2.7.7.2), encoded by EGAG_RS03900 and EGAG_RS03900.
- 4 Fe2+ + 4 H+ + O2 -> 4 Fe3+ + 2 H2O in the cytosol. Ferroxidase (EC 1.16.3.1), encoded by EGAG_RS14945 or EGAG_RS00470 or EGAG_RS00510.
- GTP + 3 H2O -> 2,5-Diamino-6-hydroxy-4-(5-phosphoribosylamino)-pyrimidine + Formate + 2 H+ + Diphosphate in the cytosol. GTP cyclohydrolase II (EC 3.5.4.25), encoded by EGAG_RS15410.
- 2,5-Diamino-6-hydroxy-4-(5-phosphoribosylamino)-pyrimidine + H2O + H+ -> 5-Amino-6-(5-phosphoribosylamino)uracil + Ammonium in the cytosol. diaminohydroxyphosphoribosylaminopyrimidine deaminase (EC 3.5.4.26), encoded by EGAG_RS15400 and EGAG_RS15400.
- 5-Amino-6-(5-phosphoribosylamino)uracil + H+ + NADPH -> 5-Amino-6-(5-phosphoribitylamino)uracil + NADP+ in the cytosol. 5-amino-6-(5-phosphoribosylamino)uracil reductase (EC 1.1.1.193), encoded by EGAG_RS15400.
- ATP + GTP -> AMP + Guanosine 3-diphosphate 5-triphosphate + H+ in the cytosol. GTP diphosphokinase (EC 2.7.6.5), encoded by EGAG_RS09125 or EGAG_RS13465.

Genes: EGAG_RS15400, EGAG_RS15410, EGAG_RS14945, EGAG_RS00470, EGAG_RS00510, EGAG_RS03900, EGAG_RS09125, EGAG_RS13465, EGAG_RS15415, EGAG_RS15405